Gut microbiome atlas model msp_0103: Citrate cycle (TCA cycle)
Organism: [Clostridium] innocuum (metagenomic species pangenome msp_0103)
6 reactions.
The model file names no subsystems; reactions are grouped by the subsystem or pathway that their identifiers have in BiGG, VMH, KEGG or MetaCyc, so a group may be only a fragment of its pathway.

1. Citrate oxaloacetate-lyase ((pro-3S)-CH2COO- -> acetyl-CoA), EC 2.3.3.1, 2.3.3.3, 4.1.3.7
   H2O + Acetyl-CoA + Oxaloacetate → CoA + H+ + Citrate  (cytosol)

2. citrate hydro-lyase, EC 4.2.1.3, 4.2.1.4
   Citrate ⇌ H2O + cis-Aconitate  (cytosol)

3. isocitrate hydro-lyase, EC 4.2.1.3
   Isocitrate ⇌ H2O + cis-Aconitate  (cytosol)

4. Isocitrate:NAD+ oxidoreductase (decarboxylating), EC 1.1.1.41, 1.1.1.286
   NAD + Isocitrate → NADH + CO2 + 2-Oxoglutarate  (cytosol)

5. (S)-Malate hydro-lyase, EC 4.2.1.2
   L-Malate ⇌ H2O + Fumarate  (cytosol)

6. Succinate:ubiquinone oxidoreductase, EC 1.3.5.1
   Succinate + Q ⇌ Fumarate + QH2  (cytosol)